One subsystem of TRUNC_050 (petemeng/metagenomics-best-practices), a genome-scale metabolic model of an organism or community that the file does not name: 3 reactions and 1 gene.

1. rxn04674, EC 2.1.1.163
   S-Adenosyl-L-methionine + Demethylphylloquinone => H+ + S-Adenosyl-homocysteine + Vitamin K1  (cytosol)
   Genes: TRUNC_050__k141_40894_32

2. S-adenosylmethione:2-demthylmenaquinole methyltransferase (menaquinone 8), EC 2.1.1.163
   S-Adenosyl-L-methionine + 2-Demethylmenaquinol 8 => H+ + S-Adenosyl-homocysteine + Menaquinol 8  (cytosol)
   Genes: TRUNC_050__k141_40894_32

3. RXN-9220, EC 2.1.1.163
   S-Adenosyl-L-methionine + 2-[(2E,6E,10E,14E,18E)-3,7,11,15,19,23-hexamethyltetracosa-2,6,10,14,18,22-hexaen-1-yl]naphthalene-1,4-diol => H+ + S-Adenosyl-homocysteine + Menaquinol6  (cytosol)
   Genes: TRUNC_050__k141_40894_32

Subsystem: menaquinol-12 biosynthesis